pyrimidine deoxyribonucleotides dephosphorylation in an organism or community that the file does not name
Subsystem of akk_GCF_023516715.1 (Zhangjyfree/fast-mic-manuscript), a genome-scale metabolic model of an organism or community that the file does not name. It holds 17 reactions and 2 genes.

1. NAD+ phosphohydrolase (rxn00076_c0), EC 3.6.1.23, 3.6.1.9
   H2O + NAD → 2 H+ + AMP + Nicotinamide ribonucleotide  (cytosol)
   Genes: NZ_JAMGSI010000002_1_777 or NZ_JAMGSI010000002_1_797

2. FAD nucleotidohydrolase (rxn00121_c0), EC 3.6.1.23, 3.6.1.9
   H2O + FAD → 2 H+ + AMP + FMN  (cytosol)
   Genes: NZ_JAMGSI010000002_1_777 or NZ_JAMGSI010000002_1_797

3. UDP-glucose glucophosphohydrolase (rxn00212_c0), EC 3.6.1.23, 3.6.1.9
   H2O + UDP-glucose → 2 H+ + UMP + Glucose-1-phosphate  (cytosol)
   Genes: NZ_JAMGSI010000002_1_777 or NZ_JAMGSI010000002_1_797

4. GTP diphosphohydrolase (diphosphate-forming) (rxn00301_c0), EC 3.6.1.23, 3.6.1.9
   H2O + GTP → PPi + 2 H+ + GMP  (cytosol)
   Genes: NZ_JAMGSI010000002_1_777 or NZ_JAMGSI010000002_1_797

5. 3'-phosphoadenylyl-sulfate sulfohydrolase (rxn00359_c0), EC 3.6.1.23, 3.6.1.9
   H2O + 3-phosphoadenylylsulfate → 2 H+ + Adenosine 3-5-bisphosphate + Sulfate  (cytosol)
   Genes: NZ_JAMGSI010000002_1_777 or NZ_JAMGSI010000002_1_797

6. Uridine triphosphate pyrophosphohydrolase (rxn00463_c0), EC 3.6.1.23, 3.6.1.9
   H2O + UTP → PPi + 2 H+ + UMP  (cytosol)
   Genes: NZ_JAMGSI010000002_1_777 or NZ_JAMGSI010000002_1_797

7. Inosine 5'-triphosphate pyrophosphohydrolase (rxn00514_c0), EC 3.6.1.23, 3.6.1.9
   H2O + ITP → PPi + 2 H+ + IMP  (cytosol)
   Genes: NZ_JAMGSI010000002_1_777 or NZ_JAMGSI010000002_1_797

8. dCDP nucleotidohydrolase (rxn01221_c0), EC 3.6.1.9, 3.6.1.12, 3.6.1.65
   H2O + dCDP → Phosphate + 2 H+ + dCMP  (cytosol)
   Genes: NZ_JAMGSI010000002_1_777 or NZ_JAMGSI010000002_1_797

9. dCTP nucleotidohydrolase (rxn01222_c0), EC 3.6.1.9, 3.6.1.12, 3.6.1.65
   H2O + dCTP → PPi + 2 H+ + dCMP  (cytosol)
   Genes: NZ_JAMGSI010000002_1_777 or NZ_JAMGSI010000002_1_797

10. 2'-Deoxyguanosine 5'-triphosphate diphosphohydrolase (rxn01351_c0), EC 3.6.1.23, 3.6.1.9
   H2O + dGTP → PPi + 2 H+ + dGMP  (cytosol)
   Genes: NZ_JAMGSI010000002_1_777 or NZ_JAMGSI010000002_1_797

11. dUTP nucleotidohydrolase (rxn01519_c0), EC 3.6.1.23, 3.6.1.9
   H2O + dUTP → PPi + 2 H+ + dUMP  (cytosol)
   Genes: NZ_JAMGSI010000002_1_777 or NZ_JAMGSI010000002_1_797

12. XTP pyrophosphohydrolase (rxn01962_c0), EC 3.6.1.23, 3.6.1.9
   H2O + XTP → PPi + 2 H+ + XMP  (cytosol)
   Genes: NZ_JAMGSI010000002_1_777 or NZ_JAMGSI010000002_1_797

13. Deamino-NAD+ nucleotidohydrolase (rxn02154_c0), EC 3.6.1.23, 3.6.1.9
   H2O + Deamido-NAD → 2 H+ + AMP + Nicotinate ribonucleotide  (cytosol)
   Genes: NZ_JAMGSI010000002_1_777 or NZ_JAMGSI010000002_1_797

14. Dephospho-CoA nucleotidohydrolase (rxn02176_c0), EC 3.6.1.23, 3.6.1.9
   H2O + Dephospho-CoA → 2 H+ + AMP + Phosphopantetheine  (cytosol)
   Genes: NZ_JAMGSI010000002_1_777 or NZ_JAMGSI010000002_1_797

15. 2'-Deoxyinosine-5'-triphosphate pyrophosphohydrolase (rxn02518_c0), EC 3.6.1.23, 3.6.1.9
   H2O + dITP → PPi + 2 H+ + dIMP  (cytosol)
   Genes: NZ_JAMGSI010000002_1_777 or NZ_JAMGSI010000002_1_797

16. Dinucleotide nucleotidohydrolase (rxn05763_c0), EC 3.6.1.23, 3.6.1.9
   H2O + Dinucleotide → 2 Mononucleotide  (cytosol)
   Genes: NZ_JAMGSI010000002_1_777 or NZ_JAMGSI010000002_1_797

17. inosine triphosphate pyrophosphatase (rxn11771_c0), EC 3.6.1.23, 3.6.1.9
   H2O + 6-Thioinosine-5'-triphosphate → PPi + H+ + 6-Thioinosine 5'-monophosphate  (cytosol)
   Genes: NZ_JAMGSI010000002_1_777 or NZ_JAMGSI010000002_1_797

Genes: NZ_JAMGSI010000002_1_777, NZ_JAMGSI010000002_1_797